Pentose and glucuronate interconversions in Absiella dolichum (metagenomic species pangenome msp_0852)
Subsystem of Gut microbiome atlas model msp_0852, a genome-scale metabolic model of Absiella dolichum (metagenomic species pangenome msp_0852). It holds 10 reactions.
The model file names no subsystems; reactions are grouped by the subsystem or pathway that their identifiers have in BiGG, VMH, KEGG or MetaCyc, so a group may be only a fragment of its pathway.

1. 2,5-dioxopentanoate:NADP+ 5-oxidoreductase (rxn00196), EC 1.2.1.26
   H2O + NADP + 2,5-Dioxopentanoate → NADPH + 2-Oxoglutarate + 2 H+  (cytosol)

2. UTP:alpha-D-glucose-1-phosphate uridylyltransferase (rxn00213), EC 2.7.7.9
   UTP + Glucose-1-phosphate ⇌ PPi + UDP-glucose  (cytosol)

3. UDPglucose:NAD+ oxidoreductase (rxn00211), EC 1.1.1.22
   H2O + 2 NAD + UDP-glucose → 2 NADH + 3 H+ + UDPglucuronate  (cytosol)

4. D-xylose:NADP+ 1-oxidoreductase (rxn01042), EC 1.1.1.179
   NADP + Xylose ⇌ NADPH + H+ + D-Xylonolactone  (cytosol)

5. D-Altronate hydro-lyase (rxn01122), EC 4.2.1.7
   D-Altronate → H2O + 2-keto-3-deoxygluconate  (cytosol)

6. 2-Dehydro-3-deoxy-D-gluconate:NAD+ 5-oxidoreductase (rxn01124), EC 1.1.1.125, 1.1.1.127
   NADH + H+ + 2,5-Diketo-3-deoxy-D-gluconate → NAD + 2-keto-3-deoxygluconate  (cytosol)

7. ATP:L-ribulose 5-phosphotransferase (rxn01763), EC 2.7.1.16
   ATP + L-Ribulose → ADP + L-ribulose-5-phosphate  (cytosol)

8. D-arabinitol:NADP+ oxidoreductase (rxn04941), EC 1.1.1.287
   NADPH + H+ + D-Lyxulose → NADP + D-Lyxitol  (cytosol)

9. D-arabinitol:NADP+ oxidoreductase (rxn04942), EC 1.1.1.287
   NADP + D-Lyxitol ⇌ NADPH + H+ + D-Ribulose  (cytosol)

10. ATP:D-ribulose 5-phosphotransferase (rxn01114), EC 2.7.1.16, 2.7.1.47
   ATP + D-Ribulose → ADP + D-Ribulose5-phosphate  (cytosol)